Cardiolipin Biosynthesis CL(13:0/i-13:0/15:0/a-15:0) (SMP0197019)

Organism: Homo sapiens
Category: Metabolite Pathway / Metabolic

Description
Cardiolipin (CL) is an important component of the inner mitochondrial membrane where it constitutes about 20% of the total lipid composition. It is essential for the optimal function of numerous enzymes that are involved in mitochondrial energy metabolism (Wikipedia). Cardiolipin biosynthesis occurs mainly in the mitochondria, but there also exists an alternative synthesis route for CDP-diacylglycerol that takes place in the endoplasmic reticulum. This second route may supplement this pathway. All membrane-localized enzymes are coloured dark green in the image. First, dihydroxyacetone phosphate (or glycerone phosphate) from glycolysis is used by the cytosolic enzyme glycerol-3-phosphate dehydrogenase [NAD(+)] to synthesize sn-glycerol 3-phosphate. Second, the mitochondrial outer membrane enzyme glycerol-3-phosphate acyltransferase esterifies an acyl-group to the sn-1 position of sn-glycerol 3-phosphate to form 1-acyl-sn-glycerol 3-phosphate (lysophosphatidic acid or LPA). Third, the enzyme 1-acyl-sn-glycerol-3-phosphate acyltransferase converts LPA into phosphatidic acid (PA or 1,2-diacyl-sn-glycerol 3-phosphate) by esterifying an acyl-group to the sn-2 position of the glycerol backbone. PA is then transferred to the inner mitochondrial membrane to continue cardiolipin synthesis. Fourth, magnesium-dependent phosphatidate cytidylyltransferase catalyzes the conversion of PA into CDP-diacylglycerol. Fifth, CDP-diacylglycerol--glycerol-3-phosphate 3-phosphatidyltransferase synthesizes phosphatidylglycerophosphate (PGP). Sixth, phosphatidylglycerophosphatase and protein-tyrosine phosphatase dephosphorylates PGP to form phosphatidylglycerol (PG). Last, cardiolipin synthase catalyzes the synthesis of cardiolipin by transferring a phosphatidyl group from a second CDP-diacylglycerol to PG. It requires a divalent metal cation cofactor.

Reactions among these elements
1. Dihydroxyacetone phosphate + NADH => Glycerol 3-phosphate + NAD; catalysed by Glycerol-3-phosphate dehydrogenase [NAD(+)], cytoplasmic (GPD1)

Proteins
Glycerol-3-phosphate dehydrogenase [NAD(+)], cytoplasmic (GPD1, P21695); 1-Acyl-sn-glycerol-3-phosphate acyltransferase epsilon (AGPAT5, Q9NUQ2); Phosphatidate cytidylyltransferase 2 (CDS2, O95674); CDP-diacylglycerol--glycerol-3-phosphate 3-phosphatidyltransferase, mitochondrial (PGS1, Q32NB8); Phosphatidylglycerophosphatase and protein-tyrosine phosphatase 1 (PTPMT1, Q8WUK0); Cardiolipin synthase (CRLS1, Q9UJA2); Glycerol-3-phosphate acyltransferase

Genes in the diagram
GPAM

Metabolites
Coenzyme A; Cytidine monophosphate; Cytidine triphosphate; Dihydroxyacetone phosphate; Glycerol 3-phosphate; Hydrogen Ion; Isotridecanoyl-CoA; NAD; NADH; PG(16:0/16:0); Phosphate; Pyrophosphate; Tridecanoyl-CoA; Water

References
PMID 16678169, PMID 21173190, PMID 22409430, PMID 16460752, PMID 24549054, PMID 7772607, PMID 14702039, PMID 17974005